One subsystem of Path2Models BMID000000140530, a genome-scale metabolic model of Bacillus licheniformis (strain DSM 13 / ATCC 14580): 50 reactions and 49 genes.
The model assigns no subsystems; reactions are grouped by the KEGG pathway of their KEGG reaction, so a group may be only a fragment of its pathway. Arrows are two-way because the pipeline did not curate directions.

reaction | equation | compartment | EC | gene rule | PMID
L-Glutamate:ammonia ligase (ADP-forming) | H(+) + L-glutamine zwitterion + ADP + phosphate <-> NH4(+) + ATP + L-glutamate | intracellular | 6.3.1.2 | BL03233 or BL01786 or BL02973 | -
L-glutamate:NAD+ oxidoreductase (deaminating) | H2O + NAD(+) + L-glutamate <-> H(+) + NADH(2-) + NH4(+) + 2-oxoglutarate | intracellular | 1.4.1.2, 1.4.1.3, 1.4.1.4 | BL02226 or BL00756 or BL01971 or BL01973 or BL02746 | -
L-Glutamate:NADP+ oxidoreductase (deaminating) | H2O + NADP(+) + L-glutamate <-> H(+) + NH4(+) + 2-oxoglutarate + NADPH | intracellular | 1.4.1.13, 1.4.1.2, 1.4.1.3, 1.4.1.4 | BL00756 or BL01971 or BL01973 or BL02226 or BL02746 | -
N2-Acetyl-L-ornithine:2-oxoglutarate aminotransferase | 2-oxoglutarate + N(2)-acetyl-L-ornithine zwitterion <-> 2-acetamido-5-oxopentanoate + L-glutamate | intracellular | 2.6.1.11 | BL03244 | -
N-acetyl-L-glutamate-5-semialdehyde:NADP+ 5-oxidoreductase (phosphrylating) | H(+) + N-acetyl-L-gamma-glutamyl phosphate(3-) + NADPH <-> 2-acetamido-5-oxopentanoate + NADP(+) + phosphate | intracellular | 1.2.1.38 | BL03241 | -
(S)-1-pyrroline-5-carboxylate:NADP+ oxidoreductase | 2 H2O + (S)-1-pyrroline-5-carboxylate + NADP(+) <-> H(+) + NADPH + L-glutamate | intracellular | 1.5.1.12 | BL01710 | -
L-Glutamine amidohydrolase | H2O + L-glutamine zwitterion <-> NH4(+) + L-glutamate | intracellular | 1.4.1.13, 1.4.7.1, 3.5.1.2, 3.5.1.38, 4.3.3.6, 6.3.5.4, 6.3.5.5 | BL01786 or BL02973 or BL03233 | -
(S)-1-pyrroline-5-carboxylate:NAD+ oxidoreductase | 2 H2O + (S)-1-pyrroline-5-carboxylate + NAD(+) <-> H(+) + NADH(2-) + L-glutamate | intracellular | 1.5.1.-, 1.5.1.12 | BL01710 | -
acetyl-CoA:L-glutamate N-acetyltransferase | H(+) + CoA + N-acetyl-L-glutamate(2-) <-> acetyl-CoA(4-) + L-glutamate | intracellular | 2.1.4.1, 2.3.1.1 | BL03242 | -
acetyl-CoA:putrescine N-acetyltransferase | H(+) + N-acetylputrescinium + CoA <-> putrescine + acetyl-CoA(4-) | intracellular | 2.3.1.57 | BL03216 | -
S-adenosylmethioninamine:putrescine 3-aminopropyltransferase | H(+) + spermidine(3+) + 5'-S-methyl-5'-thioadenosine <-> putrescine + S-adenosylmethioninaminium | intracellular | 2.5.1.16 | BL03920 | -
S-adenosyl-L-methionine carboxy-lyase [(5-deoxy-5-adenosyl)(3-aminopropyl)methylsulfonium-forming] | H(+) + S-adenosyl-L-methionine <-> CO(2) + S-adenosylmethioninaminium | intracellular | 4.1.1.50 | BL00389 | -
S-adenosylmethioninamine:spermidine 3-aminopropyltransferase | H(+) + 5'-S-methyl-5'-thioadenosine + spermine(4+) <-> spermidine(3+) + S-adenosylmethioninaminium | intracellular | 2.5.1.16, 2.5.1.22 | BL03920 | -
ATP:carbamate phosphotransferase | 2 H(+) + carbamoyl phosphate(2-) + ADP <-> CO(2) + NH4(+) + ATP | intracellular | 2.7.2.2 | BL01102 or BL01916 | -
L-arginine carboxy-lyase (agmatine-forming) | H(+) + L-argininium(1+) <-> CO(2) + agmatinium(2+) | intracellular | 4.1.1.19 | BL01634 | -
Agmatine amidinohydrolase | H2O + agmatinium(2+) <-> urea + putrescine | intracellular | 3.5.3.11 | BL03921 | -
N-Acetylputrescine acetylhydrolase | putrescine + acetate <-> N-acetylputrescinium + H2O | intracellular | 3.5.1.62 | BL03216 | -
L-Arginine amidinohydrolase | H2O + L-argininium(1+) <-> L-ornithinium(1+) + urea | intracellular | 3.5.3.1 | BL01739 or BL02695 or BL02698 | -
Carbamoyl-phosphate:L-ornithine carbamoyltransferase | H(+) + L-citrulline zwitterion + phosphate <-> L-ornithinium(1+) + carbamoyl phosphate(2-) | intracellular | 2.1.3.3 | BL01914 or BL03247 | -
N2-Acetyl-L-ornithine amidohydrolase | H2O + N(2)-acetyl-L-ornithine zwitterion <-> L-ornithinium(1+) + acetate | intracellular | 3.5.1.14, 3.5.1.16 | BL01428 or BL03242 | -
N2-Acetyl-L-ornithine:L-glutamate N-acetyltransferase | L-ornithinium(1+) + N-acetyl-L-glutamate(2-) <-> N(2)-acetyl-L-ornithine zwitterion + L-glutamate | intracellular | 2.3.1.35 | BL03242 or BL01428 | -
L-Ornithine:2-oxo-acid aminotransferase | L-ornithinium(1+) + 2-oxoglutarate <-> L-glutamic 5-semialdehyde zwitterion + L-glutamate | intracellular | 2.6.1.13 | BL01737 | -
L-Glutamate 5-semialdehyde:NAD+ oxidoreductase | H2O + L-glutamic 5-semialdehyde zwitterion + NAD(+) <-> 2 H(+) + NADH(2-) + L-glutamate | intracellular | 1.5.1.12 | BL01710 | -
L-erythro-4-hydroxyglutamate:2-oxoglutarate aminotransferase | 2-oxoglutarate + 4-hydroxy-L-glutamate(1-) <-> L-glutamate + D-4-hydroxy-2-oxoglutarate | intracellular | 2.6.1.1, 2.6.1.23 | BL02746 or BL02875 | -
D-Aspartate:2-oxoglutarate aminotransferase | 4-hydroxy-L-glutamate(1-) + oxaloacetate <-> D-4-hydroxy-2-oxoglutarate + D-aspartate(1-) | intracellular | 2.6.1.21 | BL02875 or BL02746 | -
D-4-Hydroxy-2-oxoglutarate glyoxylate-lyase | pyruvate + glyoxylate <-> D-4-hydroxy-2-oxoglutarate | intracellular | 4.1.1.3, 4.1.2.14, 4.1.3.16 | BL02470 or BL03850 | -
ATP:L-glutamate 5-phosphotransferase | ATP + L-glutamate <-> L-gamma-glutamyl phosphate(2-) + ADP | intracellular | 2.7.2.11 | BL01983 or BL03752 | -
L-glutamate-5-semialdehyde:NADP+ 5-oxidoreductase (phosphorylating) | H(+) + L-gamma-glutamyl phosphate(2-) + NADPH <-> L-glutamic 5-semialdehyde zwitterion + NADP(+) + phosphate | intracellular | 1.2.1.41 | BL01984 or BL03751 | -
L-Proline:NADP+ 5-oxidoreductase | 2 H(+) + (S)-1-pyrroline-5-carboxylate + NADPH <-> L-proline + NADP(+) | intracellular | 1.5.1.2 | BL00796 or BL01982 or BL03773 or BL01709 | -
trans-4-Hydroxy-L-proline:NADP+ 5-oxidoreductase | H(+) + H(+) + NADPH + 1-pyrroline-3-hydroxy-5-carboxylate <-> NADP(+) + trans-4-hydroxy-L-proline zwitterion | intracellular | 1.5.1.12, 1.5.1.2 | BL00796 or BL01982 or BL03773 | -
trans-4-Hydroxy-L-proline:NAD+ 5-oxidoreductase | H(+) + H(+) + NADH(2-) + 1-pyrroline-3-hydroxy-5-carboxylate <-> NAD(+) + trans-4-hydroxy-L-proline zwitterion | intracellular | 1.5.1.12, 1.5.1.2 | BL00796 or BL01982 or BL03773 | -
trans-4-Hydroxy-L-proline:(acceptor) oxidoreductase | H(+) + FADH2 + 1-pyrroline-3-hydroxy-5-carboxylate <-> trans-4-hydroxy-L-proline zwitterion + FAD | intracellular | 1.5.-.-, 1.5.1.12, 1.5.99.8 | BL00796 or BL01982 or BL03773 | -
L-Proline:NAD+ 5-oxidoreductase | H(+) + H(+) + NADH(2-) + (S)-1-pyrroline-5-carboxylate <-> L-proline + NAD(+) | intracellular | 1.5.1.2, 1.5.99.8 | BL00796 or BL01982 or BL03773 or BL01709 | -
L-1-Pyrroline-3-hydroxy-5-carboxylate:NAD+ oxidoreductase | 2 H2O + NAD(+) + 1-pyrroline-3-hydroxy-5-carboxylate <-> H(+) + NADH(2-) + 4-hydroxy-L-glutamate(1-) | intracellular | 1.5.1.-, 1.5.1.12 | BL01710 | -
L-1-Pyrroline-3-hydroxy-5-carboxylate:NADP+ oxidoreductase | 2 H2O + NADP(+) + 1-pyrroline-3-hydroxy-5-carboxylate <-> H(+) + 4-hydroxy-L-glutamate(1-) + NADPH | intracellular | 1.5.1.12 | BL01710 | -
L-erythro-4-Hydroxyglutamate:NAD+ oxidoreductase | H2O + L-4-hydroxyglutamate semialdehyde + NAD(+) <-> 2 H(+) + NADH(2-) + 4-hydroxy-L-glutamate(1-) | intracellular | 1.5.1.12, 1.5.99.8 | BL01710 or BL01709 | -
4-aminobutanal:NAD+ 1-oxidoreductase | H2O + 4-ammoniobutanal + NAD(+) <-> 2 H(+) + NADH(2-) + 4-aminobutanoate | intracellular | 1.2.1.-, 1.2.1.19, 1.2.1.3 | BL01646 or BL02341 or BL03952 | -
4-Aminobutyraldehyde:NAD+ oxidoreductase | H2O + 4-ammoniobutanal + NADP(+) <-> 2 H(+) + 4-aminobutanoate + NADPH | intracellular | 1.2.1.3 | BL01646 or BL02341 or BL03952 | -
N4-Acetylaminobutanal:NAD+ oxidoreductase | 2 H(+) + NADH(2-) + 4-acetamidobutanoate <-> 4-acetamidobutanal + H2O + NAD(+) | intracellular | 1.2.1.3 | BL01646 or BL02341 or BL03952 | -
L-proline:(acceptor) oxidoreductase | H(+) + AH2 + (S)-1-pyrroline-5-carboxylate <-> L-proline + an oxidized electron acceptor | intracellular | 1.5.99.8 | BL01709 or BL00796 or BL01982 or BL03773 | -
L-Arginine,NADPH:oxygen oxidoreductase (N-(omega)-hydroxyarginine-forming) | H(+) + dioxygen + NADPH + L-argininium(1+) <-> H(+) + N(omega)-hydroxyarginine + H2O + NADP(+) | intracellular | 1.14.13.165, 1.14.13.39 | BL03064 | -
N-(omega)-Hydroxyarginine,NADPH:oxygen oxidoreductase (nitric-oxide-forming) | H(+) + 2 H2O + 2 L-citrulline zwitterion + 2 nitric oxide + NADP(+) <-> 2 H(+) + 2 N(omega)-hydroxyarginine + 2 dioxygen + NADPH | intracellular | 1.14.13.165, 1.14.13.39 | BL03064 | -
L-Arginine,NADPH:oxygen oxidoreductase (nitric-oxide-forming) | 4 H2O + 2 L-citrulline zwitterion + 2 nitric oxide + 3 NADP(+) <-> H(+) + 4 dioxygen + 3 NADPH + 2 L-argininium(1+) | intracellular | 1.14.13.165, 1.14.13.39 | BL03064 or BL01912 | -
2-(Nomega-L-arginino)succinate arginine-lyase (fumarate-forming) | L-argininium(1+) + fumarate(2-) <-> (N(omega)-L-arginino)succinate(1-) | intracellular | 4.3.2.1 | BL00416 | -
L-Citrulline:L-aspartate ligase (AMP-forming) | H(+) + diphosphate(3-) + AMP + (N(omega)-L-arginino)succinate(1-) <-> L-citrulline zwitterion + ATP + L-aspartate(1-) | intracellular | 6.3.4.5 | BL00417 | -
L-Arginine iminohydrolase | H2O + L-argininium(1+) <-> NH4(+) + L-citrulline zwitterion | intracellular | 3.5.3.15, 3.5.3.6 | BL01912 or BL03064 | -
N-acetyl-L-citrulline amidohydrolase | H2O + N-acetyl-L-citrullinate <-> L-citrulline zwitterion + acetate | intracellular | 3.5.1.16, 3.5.1.- | BL01428 | -
Carbon-dioxide:ammonia ligase (ADP-forming,carbamate-phosphorylating) | 3 H(+) + carbamoyl phosphate(2-) + 2 ADP + phosphate <-> CO(2) + NH4(+) + H2O + 2 ATP | intracellular | 6.3.4.16 | BL01102 or BL01916 | -
ATP:N-acetyl-L-glutamate 5-phosphotransferase | ATP + N-acetyl-L-glutamate(2-) <-> N-acetyl-L-gamma-glutamyl phosphate(3-) + ADP | intracellular | 2.7.2.8 | BL03243 | -
N-Methylimidazolidine-2,4-dione amidohydrolase (ATP-hydrolysing) | 2 H(+) + N-carbamoylsarcosinate + ADP + phosphate <-> N-methylhydantoin + 2 H2O + ATP | intracellular | 3.5.2.14 | BL00460 or BL00462 or BL01720 or BL01721 | -

Genes: BL01102, BL01916, BL00417, BL00416, BL02226, BL00756, BL01971, BL01973, BL02746, BL03233, BL01786, BL02973, BL01710, BL03920, BL00389, BL01914, BL03247, BL01739, BL02695, BL02698, BL03242, BL03243, BL03241, BL03244, BL01428, BL01737, BL00796, BL01982, BL03773, BL01709, BL02875, BL02470, BL03850, BL03064, BL00460, BL00462, BL01720, BL01721, BL01634, BL03921, BL01983, BL03752, BL01984, BL03751, BL01646, BL02341, BL03952, BL03216, BL01912

Subsystem: Arginine and proline metabolism